Carbon fixation pathways in prokaryotes - Mycoplasmoides genitalium M2321
KEGG pathway mgc00720
Organism: Mycoplasmoides genitalium M2321 (Prokaryotes > Bacteria > Mycoplasmatota > Mycoplasmoides)
Projected from a reference pathway through KEGG orthologs, so not all of it need apply to this organism.
Only part of this genome's gene assignments is listed here.
Class: Metabolism > Energy metabolism

Carbon fixation is an important pathway for autotrophs living in various environments. Plants and cyanobacteria fix CO2 as organic compounds using solar energy mainly by the reductive pentose phosphate cycle (also called Calvin cycle, Calvin-Benson cycle, or Calvin-Benson-Bassham cycle). There are, at least, five additional carbon fixation pathways known to exist in autotrophic bacteria and archaea, which differ in reducing compounds, energy source, and oxygen sensitivity of enzymes. (i) The reductive citric acid cycle (Arnon-Buchanan cycle) is found in microaerophiles and anaerobes, such as green sulfur bacteria. In one complete turn of this cycle, four molecules of CO2 are fixed by the enzymes that are sensitive to oxygen, resulting in the production of one molecule of oxaloacetate, which is itself an intermediate of the cycle. (ii) The reductive acetyl-CoA pathway (Wood-Ljungdahl pathway) is found in strictly anaerobic bacteria and archaea (Proteobacteria, Planctomycetes, Spirochaetes, and Euryarchaeota), some of which are methane-forming. A bifunctional enzyme, carbon monoxide dehydrogenase/acetyl-CoA synthase, catalyzes the reactions from CO2 to CO and from CO2 to a methyl group, and then to generate acetyl-CoA. (iii) The 3-hydroxypropionate bicycle is found in some green non-sulphur bacteria of the family Chloroflexaceae. In one complete turn of this bicycle, three molecules of bicarbonate are converted into one molecule of pyruvate. In addition, this bicycle provides the secondary benefit of useful intermediates for biosynthesis: acetyl-CoA, glyoxylate, and succinyl-CoA. (iv) The hydroxypropionate-hydroxybutyrate cycle is found in aerobic Crenarchaeota, Acidianus, Metallosphaera, and Sulfolobales. Some of the intermediates and the carboxylation reactions are the same as in the 3-hydroxypropionate bicycle. One complete turn of this cycle generates two molecules of acetyl-CoA, one of which is reutilized in the the cycle and the other is removed for cell material biosynthesis. (v) The dicarboxylate-hydroxybutyrate cycle was named after its intermediates: succinate (a kind of dicarboxylate) and hydroxybutyrate. This cycle has been found only in Ignicoccus hospitals, a strictly anaerobic hyperthermophilic archaea. Recent genome study suggests that this cycle may exist in Desulfurococcales (to which Ignicoccus belongs) and Thermoproteales (a taxon close to the origin of archaea). The first half of the cycle, from acetyl-CoA to succinate-CoA, corresponds to the reductive citric acid cycle and the latter half of the cycle, from succinate-CoA to two molecules of acetyl-CoA, corresponds to the hydroxypropionate-hydroxybutyrate cycle.

Phosphate acetyltransferase-acetate kinase pathway, acetyl-CoA => acetate (module M00579, complete in this genome):
Step 1: Acetyl-CoA <=> Acetyl phosphate. Acetyl-CoA + Orthophosphate <=> CoA + Acetyl phosphate (R00230, EC 2.3.1.8). Catalysed by phosphate acetyltransferase: eutD (CM9_01790).
Step 2: Acetyl phosphate <=> Acetate. ATP + Acetate <=> ADP + Acetyl phosphate (R00315, EC 2.7.2.1). Catalysed by acetate kinase: CM9_02135.

Further reactions:
- 10-Formyltetrahydrofolate => 5,10-Methenyltetrahydrofolate. 5,10-Methenyltetrahydrofolate + H2O <=> 10-Formyltetrahydrofolate + H+ (R01655, EC 3.5.4.9). Catalysed by methylenetetrahydrofolate dehydrogenase (NADP+) / methenyltetrahydrofolate cyclohydrolase: CM9_00065.
- 5,10-Methenyltetrahydrofolate => 5,10-Methylenetetrahydrofolate. 5,10-Methylenetetrahydrofolate + NADP+ <=> 5,10-Methenyltetrahydrofolate + NADPH (R01220, EC 1.5.1.5). Catalysed by methylenetetrahydrofolate dehydrogenase (NADP+) / methenyltetrahydrofolate cyclohydrolase: CM9_00065.

Modules complete in this genome:
- Phosphate acetyltransferase-acetate kinase pathway, acetyl-CoA => acetate (M00579)
